One subsystem of AGORA2 Shigella flexneri CCH060, a genome-scale metabolic model of Shigella flexneri CCH060, version 2.01: 10 reactions and 13 genes.

- L-alanine <-> D-alanine in the cytosol. Alanine Racemase (EC 5.1.1.1), encoded by 754091.3.1296.peg or 754091.3.1297.peg or 754091.3.3958.peg. Rhea 20252; KEGG R00401; MetaNetX MNXR95693.
- 2 D-alanine + ATP -> ADP + D-Alanyl-D-alanine + H+ + phosphate in the cytosol. D-alanine--D-alanine ligase (EC 6.3.2.4), no gene assigned. MetaNetX MNXR614.
- D-alanine + FAD + H2O -> FADH2 + Ammonium + Pyruvate in the cytosol. D-Amino acid dehydrogenase (EC 1.4.99.1), encoded by BE85_RS16035. MetaNetX MNXR82105.
- N(omega)-(L-Arginino)succinate <-> L-arginine + Fumarate in the cytosol. Argininosuccinate Lyase (EC 4.3.2.1), encoded by 754091.3.1263_25.peg or 754091.3.4121_26.peg. Rhea 24023; KEGG R01086; MetaNetX MNXR95948.
- L-aspartate + ATP + L-citrulline -> AMP + N(omega)-(L-Arginino)succinate + H+ + Diphosphate in the cytosol. Argininosuccinate Synthase (EC 6.3.4.5), encoded by 754091.3.3755_23.peg. Rhea 10935; KEGG R01954; MetaNetX MNXR95949.
- L-aspartate + ATP + L-glutamine + H2O -> AMP + L-asparagine + L-glutamate + H+ + Diphosphate in the cytosol. Asparagine Synthase (Glutamine-Hydrolysing) (EC 6.3.5.4), encoded by 754091.3.717_11.peg. Rhea 12231; KEGG R00578; MetaNetX MNXR96059.
- L-asparagine + H2O -> L-aspartate + Ammonium in the cytosol. L-Asparagine Amidohydrolase / Cyanoamino Acid Metabolism / Nitrogen Metabolism Ec:3.5.1.1 Ec:3.5.1.38, encoded by 754091.3.1705_16.peg or 754091.3.3639_15.peg. MetaNetX MNXR81754.
- L-aspartate + ATP + Ammonium -> AMP + L-asparagine + H+ + Diphosphate in the cytosol. asparagine synthetase (EC 6.3.1.1), encoded by 754091.3.4355.peg. MetaNetX MNXR81756.
- L-aspartate -> Fumarate + Ammonium in the cytosol. L-aspartase (EC 4.3.1.1), encoded by BE85_RS00945. Rhea 16604; KEGG R00490; MetaNetX MNXR96099.
- 2-Oxoglutarate + L-aspartate <-> L-glutamate + Oxaloacetate in the cytosol. Aspartate Transaminase (EC 2.6.1.1), encoded by 754091.3.2684.peg. Rhea 21827; KEGG R00355; MetaNetX MNXR96079.

Subsystem: Alanine and aspartate metabolism